2015_07_29_model (marichards/methanococcus): Coenzyme A Biosynthesis
Organism: an organism or community that the file does not name
9 reactions and 7 genes.

reaction | equation | compartment | EC | gene rule | PMID
rxn00346_c0: L-Aspartate 1-carboxy-lyase | H + L-Aspartate => CO2 + beta-Alanine | cytosol | 4.1.1.11, 4.1.1.15 | - | -
rxn01791_c0: (R)-Pantoate:beta-alanine ligase (AMP-forming) | ATP + Pantoate + beta-Alanine => PPi + AMP + PAN | cytosol | 6.3.2.1 | mmp0087 | -
rxn12510_c0: ATP:pantothenate 4'-phosphotransferase | ATP + PAN <=> ADP + 4-phosphopantothenate | cytosol | 2.7.1.33 | mmp0398 | -
rxn09177_c0: phosphopantothenate-cysteine ligase | CTP + L-Cysteine + 4-phosphopantothenate => CMP + PPi + R-4'-Phosphopantothenoyl-L-cysteine | cytosol | 6.3.2.5 | mmp0204 or mmp1606 | -
rxn02341_c0: N-[(R)-4'-Phosphopantothenoyl]-L-cysteine carboxy-lyase | H + R-4'-Phosphopantothenoyl-L-cysteine => CO2 + Phosphopantetheine | cytosol | 4.1.1.36 | (mmp0204 or mmp1606) and (mmp0204 or mmp1606) | -
rxn02175_c0: ATP:pantetheine-4'-phosphate adenylyltransferase | ATP + Phosphopantetheine <=> PPi + Dephospho-CoA | cytosol | 2.7.7.3 | mmp1093 | -
rxn00100_c0: ATP:dephospho-CoA 3'-phosphotransferase | ATP + Dephospho-CoA => CoA + ADP | cytosol | 2.7.1.24 | mmp1071 or mmp1282 | -
rxn12512_c0: (R)-4'-Phosphopantothenate:L-cysteine ligase | ATP + L-Cysteine + 4-phosphopantothenate => PPi + R-4'-Phosphopantothenoyl-L-cysteine + AMP | cytosol | 6.3.2.5 | mmp0204 or mmp1606 | -
H4MPT3M2Om: 5,10-Methylenetetrahydromethanopterin 3-Methyl-2-oxobutanoate methyltransferase | H2O + 3-Methyl-2-oxobutanoate + 5_10-Methylenetetrahydromethanopterin <=> H4MPT + 2-Dehydropantoate | cytosol | - | - | -

Genes: mmp1071, mmp1282, mmp0204, mmp1606, mmp0398, mmp1093, mmp0087